One subsystem of MAGs_co_1366 (ParkinsonLab/ChickenGIT_modeling), a genome-scale metabolic model of an organism or community that the file does not name: 33 reactions and 4 genes.

1. ATP:D-fructose-6-phosphate 1-phosphotransferase, EC 2.7.1.11
   ATP + D-fructose-6-phosphate => H+ + ADP + D-fructose-1,6-bisphosphate  (cytosol)
   Genes: MAGs_co_1366_fna191_1024_2094

2. D-fructose-1,6-bisphosphate D-glyceraldehyde-3-phosphate-lyase (glycerone-phosphate-forming), EC 4.1.2.13, 4.1.2.7
   D-fructose-1,6-bisphosphate <=> Glycerone-phosphate + Glyceraldehyde3-phosphate  (cytosol)
   Genes: MAGs_co_1366_fna70_5883_6929

3. Sedoheptulose 1,7-bisphosphate D-glyceraldehyde-3-phosphate-lyase, EC 4.1.2.13, 4.1.2.7
   Sedoheptulose 1,7-bisphosphate <=> Glycerone-phosphate + D-Erythrose4-phosphate  (cytosol)
   Genes: MAGs_co_1366_fna70_5883_6929

4. D-Fructose 1-phosphate D-glyceraldehyde-3-phosphate-lyase, EC 4.1.2.13, 4.1.2.7
   D-fructose-1-phosphate <=> Glycerone-phosphate + D-Glyceraldehyde  (cytosol)
   Genes: MAGs_co_1366_fna70_5883_6929

5. beta-D-fructose-1,6-bisphosphate D-glyceraldehyde-3-phosphate-lyase (glycerone-phosphate-forming), EC 4.1.2.13, 4.1.2.7
   1,6-di-O-phosphonato-beta-D-fructofuranose <=> Glycerone-phosphate + Glyceraldehyde3-phosphate  (cytosol)
   Genes: MAGs_co_1366_fna70_5883_6929

6. D-Fructose 6-phosphate:D-glyceraldehyde-3-phosphate glycolaldehyde transferase, EC 2.2.1.1
   D-fructose-6-phosphate + Glyceraldehyde3-phosphate <=> D-Xylulose5-phosphate + D-Erythrose4-phosphate  (cytosol)
   Genes: MAGs_co_1366_fna92_4174_6108

7. D-Ribulose-5-phosphate 3-epimerase, EC 5.1.3.1
   D-Ribulose5-phosphate <=> D-Xylulose5-phosphate  (cytosol)
   Genes: MAGs_co_1366_fna70_3194_2556

8. Sedoheptulose-7-phosphate:D-glyceraldehyde-3-phosphate glycolaldehyde transferase, EC 2.2.1.1
   Glyceraldehyde3-phosphate + Sedoheptulose7-phosphate <=> ribose-5-phosphate + D-Xylulose5-phosphate  (cytosol)
   Genes: MAGs_co_1366_fna92_4174_6108

9. D-ribose-5-phosphate aldose-ketose-isomerase, EC 5.3.1.6
   ribose-5-phosphate <=> D-Ribulose5-phosphate  (cytosol)

10. D-ribose-5-phosphate aldose-ketose-isomerase, EC 5.3.1.6
   alpha-D-Ribose 5-phosphate <=> D-Ribulose5-phosphate  (cytosol)

11. sedoheptulose-7-phosphate:D-glyceraldehyde-3-phosphate glycolaldehydetransferase, EC 2.2.1.1
   ribose-5-phosphate + Aminofructose 6-phosphate <=> Sedoheptulose7-phosphate + Iminoerythrose 4-phosphate  (cytosol)
   Genes: MAGs_co_1366_fna92_4174_6108

12. ATP:Sedoheptulose 7-phosphate 1-phosphotransferase, EC 2.7.1.11
   ATP + Sedoheptulose7-phosphate => H+ + ADP + Sedoheptulose 1,7-bisphosphate  (cytosol)
   Genes: MAGs_co_1366_fna191_1024_2094

13. CTP:Sedoheptulose 7-phosphate 1-phosphotransferase, EC 2.7.1.11
   CTP + Sedoheptulose7-phosphate => H+ + CDP + Sedoheptulose 1,7-bisphosphate  (cytosol)
   Genes: MAGs_co_1366_fna191_1024_2094

14. UTP:Sedoheptulose 7-phosphate 1-phosphotransferase, EC 2.7.1.11
   UTP + Sedoheptulose7-phosphate => H+ + UDP + Sedoheptulose 1,7-bisphosphate  (cytosol)
   Genes: MAGs_co_1366_fna191_1024_2094

15. ITP:Sedoheptulose 7-phosphate 1-phosphotransferase, EC 2.7.1.11
   ITP + Sedoheptulose7-phosphate => H+ + IDP + Sedoheptulose 1,7-bisphosphate  (cytosol)
   Genes: MAGs_co_1366_fna191_1024_2094

16. D-Sedoheptulose-7-phosphate:thiamin diphosphate glycolaldehydetransferase, EC 2.2.1.1
   TPP + Sedoheptulose7-phosphate <=> ribose-5-phosphate + 2-(1,2-Dihydroxyethyl)-TPP  (cytosol)
   Genes: MAGs_co_1366_fna92_4174_6108

17. D-xylulose-5-phosphate:thiamin diphosphate glycolaldehydetransferase, EC 2.2.1.1
   TPP + D-Xylulose5-phosphate <=> Glyceraldehyde3-phosphate + 2-(1,2-Dihydroxyethyl)-TPP  (cytosol)
   Genes: MAGs_co_1366_fna92_4174_6108

18. Sedoheptulose-7-phosphate:D-glyceraldehyde-3-phosphate glycolaldehyde transferase, EC 2.2.1.1
   Glyceraldehyde3-phosphate + Sedoheptulose7-phosphate <=> D-Xylulose5-phosphate + alpha-D-Ribose 5-phosphate  (cytosol)
   Genes: MAGs_co_1366_fna92_4174_6108

19. beta-D-Fructose 6-phosphate:D-glyceraldehyde-3-phosphate glycolaldehyde transferase, EC 2.2.1.1
   Glyceraldehyde3-phosphate + 6-O-phosphonato-beta-D-fructofuranose <=> D-Xylulose5-phosphate + D-Erythrose4-phosphate  (cytosol)
   Genes: MAGs_co_1366_fna92_4174_6108

20. sedoheptulose-7-phosphate:D-glyceraldehyde-3-phosphate glycolaldehydetransferase, EC 2.2.1.1
   Aminofructose 6-phosphate + alpha-D-Ribose 5-phosphate <=> Sedoheptulose7-phosphate + Iminoerythrose 4-phosphate  (cytosol)
   Genes: MAGs_co_1366_fna92_4174_6108

21. D-Sedoheptulose-7-phosphate:thiamin diphosphate glycolaldehydetransferase, EC 2.2.1.1
   TPP + Sedoheptulose7-phosphate <=> 2-(1,2-Dihydroxyethyl)-TPP + alpha-D-Ribose 5-phosphate  (cytosol)
   Genes: MAGs_co_1366_fna92_4174_6108

22. CTP:D-fructose-6-phosphate 1-phosphotransferase, EC 2.7.1.11
   CTP + D-fructose-6-phosphate => H+ + CDP + D-fructose-1,6-bisphosphate  (cytosol)
   Genes: MAGs_co_1366_fna191_1024_2094

23. UTP:D-fructose-6-phosphate 1-phosphotransferase, EC 2.7.1.11
   UTP + D-fructose-6-phosphate => H+ + UDP + D-fructose-1,6-bisphosphate  (cytosol)
   Genes: MAGs_co_1366_fna191_1024_2094

24. ITP:D-fructose-6-phosphate 1-phosphotransferase, EC 2.7.1.11
   ITP + D-fructose-6-phosphate => H+ + IDP + D-fructose-1,6-bisphosphate  (cytosol)
   Genes: MAGs_co_1366_fna191_1024_2094

25. ATP:D-tagatose-6-phosphate 1-phosphotransferase, EC 2.7.1.11
   ATP + D-Tagatose 6-phosphate => H+ + ADP + D-Tagatose 1,6-biphosphate  (cytosol)
   Genes: MAGs_co_1366_fna191_1024_2094

26. CTP:D-Tagatose 6-phosphate 1-phosphotransferase, EC 2.7.1.11
   CTP + D-Tagatose 6-phosphate => H+ + CDP + D-Tagatose 1,6-biphosphate  (cytosol)
   Genes: MAGs_co_1366_fna191_1024_2094

27. UTP:D-Tagatose 6-phosphate 1-phosphotransferase, EC 2.7.1.11
   UTP + D-Tagatose 6-phosphate => H+ + UDP + D-Tagatose 1,6-biphosphate  (cytosol)
   Genes: MAGs_co_1366_fna191_1024_2094

28. ITP:D-Tagatose 6-phosphate 1-phosphotransferase, EC 2.7.1.11
   ITP + D-Tagatose 6-phosphate => H+ + IDP + D-Tagatose 1,6-biphosphate  (cytosol)
   Genes: MAGs_co_1366_fna191_1024_2094

29. CTP:D-fructose-6-phosphate 1-phosphotransferase, EC 2.7.1.11
   CTP + 6-O-phosphonato-beta-D-fructofuranose => H+ + CDP + 1,6-di-O-phosphonato-beta-D-fructofuranose  (cytosol)
   Genes: MAGs_co_1366_fna191_1024_2094

30. UTP:D-fructose-6-phosphate 1-phosphotransferase, EC 2.7.1.11
   UTP + 6-O-phosphonato-beta-D-fructofuranose => H+ + UDP + 1,6-di-O-phosphonato-beta-D-fructofuranose  (cytosol)
   Genes: MAGs_co_1366_fna191_1024_2094

31. ITP:D-fructose-6-phosphate 1-phosphotransferase, EC 2.7.1.11
   ITP + 6-O-phosphonato-beta-D-fructofuranose => H+ + IDP + 1,6-di-O-phosphonato-beta-D-fructofuranose  (cytosol)
   Genes: MAGs_co_1366_fna191_1024_2094

32. ATP:D-fructose-6-phosphate 1-phosphotransferase, EC 2.7.1.11
   ATP + 6-O-phosphonato-beta-D-fructofuranose => H+ + ADP + 1,6-di-O-phosphonato-beta-D-fructofuranose  (cytosol)
   Genes: MAGs_co_1366_fna191_1024_2094

33. Ribulose Phosphate 3 Epimerase, EC 5.1.3.1
   L-ribulose-5-phosphate <=> L-Xylulose 5-phosphate  (cytosol)
   Genes: MAGs_co_1366_fna70_3194_2556

Subsystem: formaldehyde assimilation II (assimilatory RuMP Cycle)